Lipopolysaccharide biosynthesis in Escherichia coli KTE223
Subsystem of AGORA2 Escherichia coli KTE223, a genome-scale metabolic model of Escherichia coli KTE223, version 2.01. It holds 31 reactions and 34 genes.

- phosphate + Sucrose ⇌ D-Fructose + D-Glucose 1-phosphate in the cytosol. Glucosyltransferase IV, reversible (EC 2.4.1.-), encoded by WP_001441953.1.
- D-Arabinose 5-phosphate + H2O + Phosphoenolpyruvate ⇌ 3-Deoxy-D-manno-octulosonate 8-phosphate + phosphate in the cytosol. 3-deoxy-D-manno-octulosonic-acid 8-phosphate synthease, reversible (EC 2.5.1.55), encoded by A17K_RS14345.
- H2O + 3-Deoxy-D-manno-octulosonate 8-phosphate → 3-Deoxy-D-manno-2-octulosonate + phosphate in the cytosol. 3-deoxy-manno-octulosonate-8-phosphatase (EC 3.1.3.45), encoded by A17K_RS04180.
- CTP + 3-Deoxy-D-manno-2-octulosonate → CMP-3-deoxy-D-manno-octulosonate + Diphosphate in the cytosol. 3-deoxy-manno-octulosonate cytidylyltransferase (EC 2.7.7.38), encoded by (WP_000011621.1 or A17K_RS16415 or A17K_RS05400 or WP_001327873.1) or (A17K_RS19840 or A17K_RS13620 or WP_000922440.1).
- CMP-3-deoxy-D-manno-octulosonate + KDO-lipid IV(A) ⇌ CMP + H+ + KDO(2)-lipid IV(A) in the cytosol. 3-deoxy-D-manno-octulosonic acid transferase (EC 2.4.99.13), no gene assigned.
- Dodecanoyl-ACP (n-C12:0ACP) + KDO(2)-lipid IV(A) → acyl carrier protein + KDO(2)-lipid IV(A) with laurate in the cytosol. Endotoxin Synthesis (lauroyl transferase) (EC 2.3.1.-), encoded by WP_001295958.1 or A17K_RS11445 or A17K_RS08530 or A17K_RS15355.
- KDO(2)-lipid IV(A) with laurate + Myristoyl-ACP (n-C14:0ACP) → acyl carrier protein + KDO(2)-lipid (A) in the cytosol. Endotoxin Synthesis (myristoyl transferase) (EC 2.3.1.-), encoded by WP_001443144.1.
- ADP-L-glycero-D-manno-heptose + KDO(2)-lipid (A) → ADP + H+ + heptosyl-kdo2-lipidA in the cytosol. heptosyltransferase I (LPS core synthesis) (EC 2.4.1.-), encoded by A17K_RS02075.
- ADP-L-glycero-D-manno-heptose + heptosyl-kdo2-lipidA → ADP + H+ + heptosyl-heptosyl-kdo2-lipidA in the cytosol. heptosyltransferase II (LPS core synthesis) (EC 2.4.1.-), encoded by A17K_RS02080.
- ATP + heptosyl-heptosyl-kdo2-lipidA → ADP + H+ + phospho-heptosyl-heptosyl-kdo2-lipidA in the cytosol. LPS heptose kinase I (LPS core synthesis) (EC 2.7.1.166), encoded by A17K_RS02040.
- ADP-L-glycero-D-manno-heptose + phospho-heptosyl-heptosyl-kdo2-lipidA → ADP + H+ + heptosyl-phospho-heptosyl-heptosyl-kdo2-lipidA in the cytosol. heptosyltransferase III (LPS core synthesis) (EC 2.4.1.-), encoded by A17K_RS02030.
- ATP + heptosyl-phospho-heptosyl-heptosyl-kdo2-lipidA → ADP + H+ + phospho-heptosyl-phospho-heptosyl-heptosyl-kdo2-lipidA in the cytosol. LPS heptose kinase II (LPS core synthesis) (EC 2.7.1.167), encoded by A17K_RS02055.
- CMP-3-deoxy-D-manno-octulosonate + phospho-heptosyl-phospho-heptosyl-heptosyl-kdo2-lipidA → CMP + H+ + kdo-phospho-heptosyl-phospho-heptosyl-heptosyl-kdo2-lipidA in the cytosol. 3-deoxy-D-manno-octulosonic acid transferase III (LPS core biosynthesis) (EC 2.4.99.12), no gene assigned.
- dTDP-L-rhamnose + kdo-phospho-heptosyl-phospho-heptosyl-heptosyl-kdo2-lipidA → dTDP + H+ + inner core oligosaccharide lipid A (E coli) in the cytosol. rhamnosyltransferase I (LPS core biosynthesis) (EC 2.4.1.-), no gene assigned.
- inner core oligosaccharide lipid A (E coli) + UDPglucose → glucosyl-inner core oligosaccharide lipid A + H+ + UDP in the cytosol. glucosyltransferase I (LPS core synthesis) (EC 2.4.1.-), encoded by A17K_RS02035.
- glucosyl-inner core oligosaccharide lipid A + UDPglucose → galactosyl-glucosyl-inner core oligosaccharide lipid A + H+ + UDP in the cytosol. galactosyltransferase I (LPS core synthesis) (EC 2.4.1.-), no gene assigned.
- galactosyl-glucosyl-inner core oligosaccharide lipid A + UDPglucose → glucosyl-galactosyl-glucosyl-inner core oligosaccharide lipid A + H+ + UDP in the cytosol. glucosyltransferase II (LPS core synthesis) (EC 2.4.1.-), no gene assigned.
- glucosyl-galactosyl-glucosyl-inner core oligosaccharide lipid A + UDPglucose → glucosyl-glucosyl-galactosyl-glucosyl-inner core oligosaccharide lipid A + H+ + UDP in the cytosol. glucosyltransferase III (LPS core synthesis) (EC 2.4.1.-), encoded by A17K_RS02060.
- ADP-L-glycero-D-manno-heptose + glucosyl-glucosyl-galactosyl-glucosyl-inner core oligosaccharide lipid A → ADP + core oligosaccharide lipid A + H+ in the cytosol. heptosyltransferase IV (LPS core synthesis) (EC 2.4.1.56), no gene assigned.
- CMP-3-deoxy-D-manno-octulosonate + 2,3,23-Tetrakis(beta-hydroxymyristoyl)-D-glucosaminyl-1,6-beta-D-glucosamine 1,4-bisphosphate → CMP + H+ + KDO-lipid IV(A) in the cytosol. 3-deoxy-D-manno-octulosonic acid transferase (EC 2.4.99.12), no gene assigned.
- Sedoheptulose 7-phosphate ⇌ D-Glycero-D-manno-heptose 7-phosphate in the cytosol. sedoheptulose 7-phosphate isomerase (reversible) (EC 5.3.1.-), no gene assigned.
- ATP + D-Glycero-D-manno-heptose 7-phosphate → ADP + D-Glycero-D-manno-heptose 1,7-bisphosphate + H+ in the cytosol. D-glycero-D-manno-heptose 7-phosphate kinase (EC 2.7.1.167, 2.7.7.70), no gene assigned.
- D-Glycero-D-manno-heptose 1,7-bisphosphate + H2O → D-Glycero-D-manno-heptose 1-phosphate + phosphate in the cytosol. D-glycero-D-manno-heptose 1,7-bisphosphate phosphatase (EC 3.1.3.82, 3.1.3.83), encoded by A17K_RS19700 or WP_001298457.1.
- ATP + D-Glycero-D-manno-heptose 1-phosphate + H+ → ADP-D-glycero-D-manno-heptose + Diphosphate in the cytosol. D-glycero-D-manno-hepose 1-phosphate adenyltransferase (EC 2.7.1.167, 2.7.7.70), no gene assigned.
- ADP-D-glycero-D-manno-heptose → ADP-L-glycero-D-manno-heptose in the cytosol. ADP-D-glycero-D-manno-heptose epimerase (EC 5.1.3.20), encoded by A17K_RS02085 or WP_001295733.1.
- dTDP-4-dehydro-6-deoxy-L-mannose(2-) + H+ + NADPH ⇌ dTDP-L-rhamnose + NADP+ in the cytosol. dTDP-4-dehydrorhamnose reductase, reversible (EC 1.1.1.133), no gene assigned.
- H2O + UDP-3-O-(3-hydroxytetradecanoyl)-N-acetylglucosamine → Acetate + UDP-3-O-(3-hydroxytetradecanoyl)-D-glucosamine in the cytosol. UDP-3-O-acetylglucosamine deacetylase (EC 3.5.1.108), encoded by WP_000595482.1 or A17K_RS20245.
- (R)-3-Hydroxytetradecanoyl-[acyl-carrier protein] + UDP-3-O-(3-hydroxytetradecanoyl)-D-glucosamine → acyl carrier protein + H+ + UDP-2,3-bis(3-hydroxytetradecanoyl)glucosamine in the cytosol. UDP-3-O-(3-hydroxymyristoyl)glucosamine acyltransferase (EC 2.3.1.191), encoded by A17K_RS19820.
- 2,3-Bis(3-hydroxytetradecanoyl)-beta-D-glucosaminyl 1-phosphate + UDP-2,3-bis(3-hydroxytetradecanoyl)glucosamine → H+ + Lipid A Disaccharide + UDP in the cytosol. Lipid A disaccaride synthase (EC 2.4.1.182), encoded by WP_000139678.1 or A17K_RS19805.
- ATP + Lipid A Disaccharide → ADP + H+ + 2,3,23-Tetrakis(beta-hydroxymyristoyl)-D-glucosaminyl-1,6-beta-D-glucosamine 1,4-bisphosphate in the cytosol. Tetraacyldisaccharide 4kinase (EC 2.7.1.130), encoded by WP_000570571.1 or A17K_RS16430.
- H2O + UDP-2,3-bis(3-hydroxytetradecanoyl)glucosamine → 2 H+ + 2,3-Bis(3-hydroxytetradecanoyl)-beta-D-glucosaminyl 1-phosphate + UMP in the cytosol. UDP-sugar hydrolase (EC 3.6.1.45), encoded by A17K_RS18070.